Path2Models BMID000000141378: Valine, leucine and isoleucine degradation
Organism: Finegoldia magna (strain ATCC 29328)
11 reactions and 7 genes.
The model assigns no subsystems; reactions are grouped by the KEGG pathway of their KEGG reaction, so a group may be only a fragment of its pathway. Arrows are two-way because the pipeline did not curate directions.

1. L-Isoleucine:oxygen oxidoreductase (deaminating) (MNXR5949_i), EC 1.4.3.2
   H2O + L-isoleucine zwitterion + dioxygen <=> NH4(+) + hydrogen peroxide + (S)-3-methyl-2-oxovalerate  (intracellular)
   Genes: FMG_1138

2. L-Isoleucine:2-oxoglutarate aminotransferase (MNXR31743_i), EC 2.6.1.42, 2.6.1.67
   2-oxoglutarate + L-isoleucine zwitterion <=> (S)-3-methyl-2-oxovalerate + L-glutamate  (intracellular)
   Genes: FMG_1138 or MetaCyc_GJ6M_1193_MONOMER

3. R07603 (MNXR60447_i), EC 1.2.4.4
   2 H(+) + (S)-3-methyl-2-oxovalerate + Thiamine diphosphate <=> CO(2) + 2-Methyl-1-hydroxybutyl-TPP  (intracellular)
   Genes: FMG_0466

4. R07604 (MNXR60448_i), EC 1.2.4.4
   H(+) + [Dihydrolipoyllysine-residue (2-methylpropanoyl)transferase] S-(2-methylbutanoyl)dihydrolipoyllysine + Thiamine diphosphate <=> 2-Methyl-1-hydroxybutyl-TPP + Enzyme N6-(lipoyl)lysine  (intracellular)
   Genes: FMG_0466

5. enzyme N6-(dihydrolipoyl)lysine:NAD+ oxidoreductase (MNXR60456_i), EC 1.8.1.4
   H(+) + NADH(2-) + Enzyme N6-(lipoyl)lysine <=> dihydrolipoylprotein + NAD(+)  (intracellular)
   Genes: FMG_0466 or FMG_0216 or FMG_0217 or FMG_0218

6. (S)-2-methylbutanoyl-CoA:enzyme N6-(dihydrolipoyl)lysine S-(2-methylbutanoyl)transferase (MNXR59455_i), EC 2.3.1.168
   dihydrolipoylprotein + 2-methylbutanoyl-CoA <=> CoA + [Dihydrolipoyllysine-residue (2-methylpropanoyl)transferase] S-(2-methylbutanoyl)dihydrolipoyllysine  (intracellular)
   Genes: FMG_0466

7. (S)-Methylmalonate semialdehyde:NAD+ oxidoreductase (MNXR15472_i), EC 1.2.1.3
   H2O + NAD(+) + (S)-methylmalonate semialdehyde <=> 2 H(+) + NADH(2-) + methylmalonate(2-)  (intracellular)
   Genes: FMG_1327

8. L-leucine:NAD+ oxidoreductase (deaminating) (MNXR5732_i), EC 1.4.1.9
   H(+) + NADH(2-) + NH4(+) + 4-methyl-2-oxopentanoate <=> L-leucine zwitterion + H2O + NAD(+)  (intracellular)
   Genes: FMG_1138

9. L-Leucine:2-oxoglutarate aminotransferase (MNXR31792_i), EC 2.6.1.42, 2.6.1.6, 2.6.1.67
   4-methyl-2-oxopentanoate + L-glutamate <=> L-leucine zwitterion + 2-oxoglutarate  (intracellular)
   Genes: FMG_1138 or MetaCyc_GJ6M_1193_MONOMER

10. L-Valine:2-oxoglutarate aminotransferase (MNXR32586_i), EC 2.6.1.42, 2.6.1.6
   3-methyl-2-oxobutanoate + L-glutamate <=> L-valine zwitterion + 2-oxoglutarate  (intracellular)
   Genes: FMG_1138 or MetaCyc_GJ6M_1193_MONOMER

11. L-Valine:NAD+ oxidoreductase(deaminating) (MNXR14818_i), EC 1.4.1.23, 1.4.1.9
   H(+) + NADH(2-) + NH4(+) + 3-methyl-2-oxobutanoate <=> L-valine zwitterion + H2O + NAD(+)  (intracellular)
   Genes: FMG_1138